Bile acid synthesis in Homo sapiens (part 3 of 3)
Subsystem of Recon3D (esig626/Metabolic_Networks), a genome-scale metabolic model of Homo sapiens. It holds 232 reactions and 58 genes.

153. Bile Acid-CoA:Amino Acid N-Acyltransferase (RE1846X), EC 2.3.1.65
   Taurine + Deoxycholoyl Coenzyme A <=> Proton + Coenzyme A + Taurodeoxycholic Acid  (peroxisome)
   Genes: BAAT
   Evidence: PMID 10884298, 11980911
   Note: IT - removed 4 h[c] from compEHMN reaction even though not charged formula for EHMN metabolites available but same enzyme and same overall mechanism as in RE1845C

154. RE2112R, EC 3.3.2.9
   Water + Nicotinamide Adenine Dinucleotide Phosphate + Cholate => Oxygen + Proton + Nicotinamide Adenine Dinucleotide Phosphate - Reduced + Deoxycholate  (endoplasmic reticulum)
   Genes: CYP7A1
   Evidence: PMID 11344576, 12393855

155. Cholate- Coenzyme A Ligase (RE2635R), EC 6.2.1.7
   Adenosine Triphosphate + Coenzyme A + Deoxycholate <=> Adenosine Monophosphate + Diphosphate + Deoxycholoyl Coenzyme A  (endoplasmic reticulum)
   Genes: SLC27A5
   Evidence: PMID 6639941
   Note: IT - fixed proton

156. UDP-Glucuronosyltransferase (UGT) ER (deoxycholic acid) (DCA24GSr), EC 2.4.1.17
   Uridine-5'-Diphosphate-Glucuronate + Deoxycholate => Uridine Diphosphate + Deoxycholic acid-24glucuronide, CDA-24G  (endoplasmic reticulum)
   Genes: UGT2B7 or UGT2A1
   Evidence: PMID 23756265, 21995321
   Note: UGT2B7 (weakly) in the liver and sIEC and UGT2A1 in the sIEC form DCA-24glucuronide (DCA-24G) . AH

157. UDP-Glucuronosyltransferase (UGT) ER (deoxycholic acid) (DCA3GSr), EC 2.4.1.17
   Uridine-5'-Diphosphate-Glucuronate + Deoxycholate => Uridine Diphosphate + Deoxycholic acid-3glucuronide, CDA-3G  (endoplasmic reticulum)
   Genes: UGT2B7 or UGT2A1
   Evidence: PMID 23756265, 21995321
   Note: UGT2B7 (weakly) in the liver and sIEC and UGT2A1 in the sIEC form DCA-3glucuronide (DCA-3G) . AH

158. RE2632 (RE2632M), EC 1.11.1.7
   2 Oxygen + Proton + 2 Nicotinamide Adenine Dinucleotide Phosphate - Reduced + 7Alpha,27-Dihydroxycholesterol => 3 Water + 2 Nicotinamide Adenine Dinucleotide Phosphate + 3Beta,7Alpha-Dihydroxy-5-Cholestenoate  (mitochondrion)
   Genes: CYP27A1
   Evidence: PMID 9660774

159. RE2633 (RE2633C), EC 1.11.1.7
   Nicotinamide Adenine Dinucleotide Phosphate + 5Beta-Cholestane-3Alpha,7Alpha,12Alpha,24S,25-Pentol <=> Proton + Nicotinamide Adenine Dinucleotide Phosphate - Reduced + 3Alpha,7Alpha,12Alpha,25-Tetrahydroxy-5Beta-Cholestane-24-One  (cytosol)
   Evidence: PMID 10706592, 9931427

160. RE2636 (RE2636R), EC 1.11.1.7
   Oxygen + Proton + Nicotinamide Adenine Dinucleotide Phosphate - Reduced + Lithocholate => Water + Nicotinamide Adenine Dinucleotide Phosphate + Deoxycholate  (endoplasmic reticulum)
   Genes: CYP8B1
   Evidence: PMID 11980911

161. Bile Acid-CoA:Amino Acid N-Acyltransferase (RE2637X), EC 2.3.1.65
   Adenosine Triphosphate + Taurine + Lithocholate => Proton + Adenosine Monophosphate + Diphosphate + Taurolithocholate  (peroxisome)
   Genes: BAAT
   Evidence: PMID 11980911

162. Bile Acid-CoA:Amino Acid N-Acyltransferase (RE2638X), EC 2.3.1.65
   Glycine + Adenosine Triphosphate + Lithocholate <=> Proton + Adenosine Monophosphate + Diphosphate + Glycolithocholate  (peroxisome)
   Genes: BAAT
   Evidence: PMID 11980911

163. Aldehyde Dehydrogenase (NAD+) (RE3346R), EC 1.2.1.3
   2 Proton + Nicotinamide Adenine Dinucleotide - Reduced + 3Alpha,7Alpha,12Alpha-Trihydroxy-5Beta-Cholestanoate <=> Water + Nicotinamide Adenine Dinucleotide + 3Alpha,7Alpha,12Alpha-Trihydroxy-5Beta-Cholestan-27-Al  (endoplasmic reticulum)
   Genes: ALDH3A2 or ALDH3A1
   Evidence: PMID 1591235

164. Propanoyl Coenzyme A C-Acyltransferase (HMR_1653), EC 2.3.1.176, 2.3.1.16
   Coenzyme A + 3A,7A,12A-Trihydroxy-5B-24-Oxocholestanoyl Coenzyme A => Propanoyl Coenzyme A + Choloyl Coenzyme A  (mitochondrion)
   Genes: ACAA1 or SCP2 or MYO5B
   Evidence: PMID 1121274, 11356164, 6378901
   KEGG R03719

165. Palmitoyl Coenzyme A Hydrolase (RE1834M), EC 3.1.2.2
   Water + Choloyl Coenzyme A <=> Proton + Coenzyme A + Cholate  (mitochondrion)
   Genes: ACOT2 or ACOT7
   Evidence: PMID 10817395, 10944470, 11454857, 11673457
   Note: IT - fixed proton

166. Cholestanetriol 26-Monooxygenase (HMR_1689), EC 1.14.13.15
   Nicotinamide Adenine Dinucleotide + 5Beta-Cholestane-3Alpha,7Alpha,27-Triol => Proton + Nicotinamide Adenine Dinucleotide - Reduced + 3Alpha,7Alpha-Dihydroxy-5Beta-Cholestan-27-Al  (mitochondrion)
   Genes: CYP27A1
   Evidence: PMID 9660774

167. Cholestanetriol 26-Monooxygenase (HMR_1691), EC 1.14.13.15
   Water + Nicotinamide Adenine Dinucleotide Phosphate + 3Alpha,7Alpha-Dihydroxy-5Beta-Cholestan-27-Al => Proton + Nicotinamide Adenine Dinucleotide Phosphate - Reduced + 3Alpha,7Alpha-Dihydroxy-5Beta-Cholestanate  (mitochondrion)
   Genes: CYP27A1
   Evidence: PMID 9660774

168. Steryl-Sulfatase (HMR_1730), EC 3.1.6.2
   Water + Sulfochenodeoxycholate => Proton + Sulfate + Chenodiol  (cytosol)
   Genes: STS
   Evidence: PMID 1606923, 10049998

169. Cholesterol 24-Hydroxylase (HMR_1735), EC 1.14.13.98
   Oxygen + Proton + Nicotinamide Adenine Dinucleotide Phosphate - Reduced + Cholesterol => Water + Nicotinamide Adenine Dinucleotide Phosphate + (24S)-24-Hydroxycholesterol  (cytosol)
   Genes: CYP46A1
   Evidence: PMID 14640697, 10377398

170. 24-Hydroxycholesterol 7Alpha-Hydroxylase (HMR_1737), EC 1.14.13.99
   Oxygen + Proton + Nicotinamide Adenine Dinucleotide Phosphate - Reduced + (24S)-24-Hydroxycholesterol => Water + Nicotinamide Adenine Dinucleotide Phosphate + (24S)-7Alpha,24-Dihydroxycholesterol  (cytosol)
   Genes: CYP39A1
   Evidence: PMID 10748047

171. Cholest-5-Ene-3Beta, 7Alpha-Diol 3Beta-Dehydrogenase (HMR_1738), EC 1.1.1.181
   Nicotinamide Adenine Dinucleotide + (24S)-7Alpha,24-Dihydroxycholesterol => Proton + Nicotinamide Adenine Dinucleotide - Reduced + 7Alpha,24-Dihydroxycholest-4-En-3-One  (cytosol)
   Genes: HSD3B7
   Evidence: PMID 12679481, 11067870

172. 7Alpha-Hydroxycholest-4-En-3-One 12Alpha-Hydroxylase (HMR_1739), EC 1.14.13.95
   Oxygen + Proton + Nicotinamide Adenine Dinucleotide Phosphate - Reduced + 7Alpha,24-Dihydroxycholest-4-En-3-One => Water + Nicotinamide Adenine Dinucleotide Phosphate + 4-Cholesten-7',12',24-Triol-3-One  (cytosol)
   Genes: CYP8B1
   Evidence: PMID 10051404

173. Delta4-3-Oxosteroid 5Beta-Reductase (HMR_1740), EC 1.3.1.3
   Proton + Nicotinamide Adenine Dinucleotide Phosphate - Reduced + 4-Cholesten-7',12',24-Triol-3-One => Nicotinamide Adenine Dinucleotide Phosphate + 7Alpha,24-Dihydroxy-5Beta-Cholestan-3-One  (cytosol)
   Genes: AKR1D1
   Evidence: PMID 7508385

174. 3Alpha-Hydroxysteroid 3-Dehydrogenase (Si-Specific) (HMR_1742), EC 1.1.1.50
   Proton + Nicotinamide Adenine Dinucleotide Phosphate - Reduced + 7Alpha,24-Dihydroxy-5Beta-Cholestan-3-One => Nicotinamide Adenine Dinucleotide Phosphate + 5Beta-Cholestan-3Alpha,7Alpha,12Alpha,24(S)-Tetrol  (cytosol)
   Genes: AKR1C4
   Evidence: PMID 11158055

175. Delta4-3-Oxosteroid 5Beta-Reductase (HMR_1741), EC 1.3.1.3
   Proton + Nicotinamide Adenine Dinucleotide Phosphate - Reduced + 7Alpha,24-Dihydroxycholest-4-En-3-One => Nicotinamide Adenine Dinucleotide Phosphate + 7Alpha,24Alpha-Dihydroxy-5Beta-Cholestan-3-One  (cytosol)
   Genes: AKR1D1
   Evidence: PMID 7508385

176. 3Alpha-Hydroxysteroid 3-Dehydrogenase (Si-Specific) (HMR_1743), EC 1.1.1.50
   Proton + Nicotinamide Adenine Dinucleotide Phosphate - Reduced + 7Alpha,24Alpha-Dihydroxy-5Beta-Cholestan-3-One => Nicotinamide Adenine Dinucleotide Phosphate + 5Beta-Cholestane-3Alpha,7Alpha,24-Triol  (cytosol)
   Genes: AKR1C4
   Evidence: PMID 11158055

177. Cholestanetriol 26-Monooxygenase (HMR_1746), EC 1.14.13.15
   Oxygen + Proton + Nicotinamide Adenine Dinucleotide Phosphate - Reduced + 5Beta-Cholestan-3Alpha,7Alpha,12Alpha,24(S)-Tetrol => Water + Nicotinamide Adenine Dinucleotide Phosphate + 5Beta-Cholestan-3Alpha,7Alpha,12Alpha,24(S),27-Pentol  (mitochondrion)
   Genes: CYP27A1
   Evidence: PMID 1708392, 2019602, 9660774

178. Cholestanetriol 26-Monooxygenase (HMR_1748), EC 1.14.13.15
   Nicotinamide Adenine Dinucleotide Phosphate + 5Beta-Cholestan-3Alpha,7Alpha,12Alpha,24(S),27-Pentol => Proton + Nicotinamide Adenine Dinucleotide Phosphate - Reduced + 3Alpha,7Alpha,12Alpha,24-Tetrahydroxy-5Beta-Cholestan-26-Al  (mitochondrion)
   Genes: CYP27A1
   Evidence: PMID 1708392, 9660774

179. Cholestanetriol 26-Monooxygenase (HMR_1750), EC 1.14.13.15
   Oxygen + 3 Proton + Nicotinamide Adenine Dinucleotide Phosphate - Reduced + 3Alpha,7Alpha,12Alpha,24-Tetrahydroxy-5Beta-Cholestan-26-Al => Water + Nicotinamide Adenine Dinucleotide Phosphate + TetraHCA  (mitochondrion)
   Genes: CYP27A1
   Evidence: PMID 1708392, 9660774

180. Cholestanetriol 26-Monooxygenase (HMR_1747), EC 1.14.13.15
   Oxygen + Proton + Nicotinamide Adenine Dinucleotide Phosphate - Reduced + 5Beta-Cholestane-3Alpha,7Alpha,24-Triol => Water + Nicotinamide Adenine Dinucleotide Phosphate + 5Beta-Cholestane-3Alpha,7Alpha,24,26-Tetrol  (mitochondrion)
   Genes: CYP27A1
   Evidence: PMID 1708392, 2019602, 9660774

181. Cholestanetriol 26-Monooxygenase (HMR_1749), EC 1.14.13.15
   Oxygen + Proton + Nicotinamide Adenine Dinucleotide Phosphate - Reduced + 5Beta-Cholestane-3Alpha,7Alpha,24,26-Tetrol => 2 Water + Nicotinamide Adenine Dinucleotide Phosphate + 3Alpha,7Alpha,24-Trihydroxy-5Beta-Cholestan-26-Al  (mitochondrion)
   Genes: CYP27A1
   Evidence: PMID 1708392, 9660774

182. Cholestanetriol 26-Monooxygenase (HMR_1751), EC 1.14.13.15
   Oxygen + Nicotinamide Adenine Dinucleotide Phosphate - Reduced + 3Alpha,7Alpha,24-Trihydroxy-5Beta-Cholestan-26-Al => Water + Nicotinamide Adenine Dinucleotide Phosphate + 3,7,24THCA  (mitochondrion)
   Genes: CYP27A1
   Evidence: PMID 1708392, 9660774

183. Cholate Coenzyme A Ligase (HMR_1754), EC 6.2.1.7
   Adenosine Triphosphate + Coenzyme A + TetraHCA => Water + Adenosine Monophosphate + Diphosphate + 25(R)Tetrahca Coenzyme A  (cytosol)
   Genes: SLC27A5 or SLC27A2
   Evidence: PMID 10479480, 10749848, 11980911

184. Cholate Coenzyme A Ligase (HMR_1756), EC 6.2.1.7
   Proton + Adenosine Triphosphate + Coenzyme A + Hydroxide Ion + 3,7,24THCA => Water + Adenosine Monophosphate + Diphosphate + 3,7,24Thca Coenzyme A  (cytosol)
   Genes: SLC27A5 or SLC27A2
   Evidence: PMID 10479480, 10749848, 11980911

185. Alpha-Methylacyl Coenzyme A Racemase (HMR_1760), EC 5.1.99.4
   25(R)Tetrahca Coenzyme A => (24R,25R)-3Alpha,7Alpha,12Alpha,24-Tetrahydroxy-5Beta-Cholestan-26-Oyl Coenzyme A  (peroxisome)
   Genes: AMACR
   Evidence: PMID 7649182, 11060344, 10655068

186. Alpha-Methylacyl Coenzyme A Racemase (HMR_1761), EC 5.1.99.4
   3,7,24Thca Coenzyme A => 3Alpha,7Alpha,24-Trihydroxy-5Beta-Cholestanoyl Coenzyme A  (peroxisome)
   Genes: AMACR
   Evidence: PMID 7649182, 11060344, 10655068

187. Cholestanetriol 26-Monooxygenase (HMR_1762), EC 1.14.13.15
   Oxygen + Proton + Nicotinamide Adenine Dinucleotide Phosphate - Reduced + Cholesterol => Water + Nicotinamide Adenine Dinucleotide Phosphate + 27-Hydroxycholesterol  (mitochondrion)
   Genes: CYP27A1
   Evidence: PMID 1708392

188. 25/26-Hydroxycholesterol 7Alpha-Hydroxylase (HMR_1765), EC 1.14.13.100
   Oxygen + Proton + Nicotinamide Adenine Dinucleotide Phosphate - Reduced + 27-Hydroxycholesterol => Water + Nicotinamide Adenine Dinucleotide Phosphate + 7Alpha,27-Dihydroxycholesterol  (cytosol)
   Genes: CYP7B1
   Evidence: PMID 10588945

189. RE2632 (RE2632C), EC 2.1.1.13
   2 Oxygen + Proton + 2 Nicotinamide Adenine Dinucleotide Phosphate - Reduced + 7Alpha,27-Dihydroxycholesterol => 3 Water + 2 Nicotinamide Adenine Dinucleotide Phosphate + 3Beta,7Alpha-Dihydroxy-5-Cholestenoate  (cytosol)
   Evidence: PMID 9660774

190. RE1829 (RE1829C)
   Nicotinamide Adenine Dinucleotide Phosphate + 3Beta,7Alpha-Dihydroxy-5-Cholestenoate <=> Proton + Nicotinamide Adenine Dinucleotide Phosphate - Reduced + 7Alpha-Hydroxy-3-Oxo-4-Cholestenoic Acid Anion  (cytosol)
   Evidence: PMID 9660774

191. Cholest-5-Ene-3Beta, 7Alpha-Diol 3Beta-Dehydrogenase (HMR_1766), EC 1.1.1.181
   Nicotinamide Adenine Dinucleotide + 7Alpha,27-Dihydroxycholesterol => Proton + Nicotinamide Adenine Dinucleotide - Reduced + 7Alpha,26-Dihydroxycholest-4-En-3-One  (cytosol)
   Genes: HSD3B7
   Evidence: PMID 12679481, 11067870

192. 7Alpha-Hydroxycholest-4-En-3-One 12Alpha-Hydroxylase (HMR_1767), EC 1.14.13.95
   Oxygen + Proton + Nicotinamide Adenine Dinucleotide Phosphate - Reduced + 7Alpha,26-Dihydroxycholest-4-En-3-One => Water + Nicotinamide Adenine Dinucleotide Phosphate + 7Alpha,12Alpha,26-Trihydroxycholest-4-En-3-One  (cytosol)
   Genes: CYP8B1
   Evidence: PMID 10051404

193. Delta4-3-Oxosteroid 5Beta-Reductase (HMR_1768), EC 1.3.1.3
   Proton + Nicotinamide Adenine Dinucleotide Phosphate - Reduced + 7Alpha,12Alpha,26-Trihydroxycholest-4-En-3-One => Nicotinamide Adenine Dinucleotide Phosphate + 5Beta-Cholestan-7Alpha,12Alpha,27-Triol-3-One  (cytosol)
   Genes: AKR1D1
   Evidence: PMID 7508385

194. 3Alpha-Hydroxysteroid 3-Dehydrogenase (Si-Specific) (HMR_1770), EC 1.1.1.50
   Proton + Nicotinamide Adenine Dinucleotide Phosphate - Reduced + 5Beta-Cholestan-7Alpha,12Alpha,27-Triol-3-One => Nicotinamide Adenine Dinucleotide Phosphate + 5Beta-Cholestane-3Alpha,7Alpha,12Alpha,26-Tetrol  (cytosol)
   Genes: AKR1C4
   Evidence: PMID 11158055

195. Delta4-3-Oxosteroid 5Beta-Reductase (HMR_1769), EC 1.3.1.3
   Proton + Nicotinamide Adenine Dinucleotide Phosphate - Reduced + 7Alpha,26-Dihydroxycholest-4-En-3-One => Nicotinamide Adenine Dinucleotide Phosphate + 7Alpha,26-Dihydroxy-5Beta-Cholestan-3-One  (cytosol)
   Genes: AKR1D1
   Evidence: PMID 7508385

196. 3Alpha-Hydroxysteroid 3-Dehydrogenase (Si-Specific) (HMR_1771), EC 1.1.1.50
   Proton + Nicotinamide Adenine Dinucleotide Phosphate - Reduced + 7Alpha,26-Dihydroxy-5Beta-Cholestan-3-One => Nicotinamide Adenine Dinucleotide Phosphate + 5Beta-Cholestane-3Alpha,7Alpha,26-Triol  (cytosol)
   Genes: AKR1C4
   Evidence: PMID 11158055

197. Cholesterol 25-Hydroxylase (HMR_1781), EC 1.14.99.38
   Oxygen + Proton + Nicotinamide Adenine Dinucleotide Phosphate - Reduced + Cholesterol => Water + Nicotinamide Adenine Dinucleotide Phosphate + 20-Hydroxycholesterol  (endoplasmic reticulum)
   Genes: CH25H
   Evidence: PMID 9852097

198. 3Beta-Hydroxy-Delta5-Steroid Dehydrogenase (HMR_1783), EC 1.1.1.145, 5.3.3.1
   Nicotinamide Adenine Dinucleotide + 20-Hydroxycholesterol => Proton + Nicotinamide Adenine Dinucleotide - Reduced + 7Alpha-Hydroxycholest-4-En-3-One  (endoplasmic reticulum)
   Genes: HSD3B1 or HSD3B2
   Evidence: PMID 11067870, 11454857, 10599696, 1401999

199. Cholesterol 25-Hydroxylase (HMR_1785), EC 1.14.99.38
   Oxygen + Proton + Nicotinamide Adenine Dinucleotide Phosphate - Reduced + Cholesterol => Water + Nicotinamide Adenine Dinucleotide Phosphate + 27-Hydroxycholesterol  (endoplasmic reticulum)
   Genes: CH25H
   Evidence: PMID 9852097

200. Oxysterol 7Alpha-Hydroxylase (P4507B12r), EC 1.14.13.17
   Oxygen + Proton + Nicotinamide Adenine Dinucleotide Phosphate - Reduced + 27-Hydroxycholesterol => Water + Nicotinamide Adenine Dinucleotide Phosphate + 7Alpha,27-Dihydroxycholesterol  (endoplasmic reticulum)
   Genes: CYP7B1
   Note: NJ - substrates by similarity/analogy to hydroxylase reactions (literature notes NADH can often be used in place of NADPH)

201. Cholesterol 25-Hydroxylase (HMR_1786), EC 1.14.99.38
   Oxygen + Proton + Nicotinamide Adenine Dinucleotide Phosphate - Reduced + Cholesterol => Water + Nicotinamide Adenine Dinucleotide Phosphate + 27-Hydroxycholesterol  (cytosol)
   Genes: CH25H
   Evidence: PMID 9852097

202. RE1803 (RE1803C), EC 1.14.13.17
   Oxygen + Proton + Nicotinamide Adenine Dinucleotide Phosphate - Reduced + 27-Hydroxycholesterol => Water + Nicotinamide Adenine Dinucleotide Phosphate + 7Alpha,27-Dihydroxycholesterol  (cytosol)
   Evidence: PMID 11067870, 11181760, 11454857

203. RE1827 (RE1827C), EC 5.3.3.1
   Nicotinamide Adenine Dinucleotide Phosphate + 27-Hydroxycholesterol <=> Proton + Nicotinamide Adenine Dinucleotide Phosphate - Reduced + 3Beta-Hydroxy-5-Cholestenal  (cytosol)
   Evidence: PMID 9660774

204. RE1830 (RE1830C), EC 1.14.13.67
   Water + Nicotinamide Adenine Dinucleotide Phosphate + 3Beta-Hydroxy-5-Cholestenal <=> 2 Proton + Nicotinamide Adenine Dinucleotide Phosphate - Reduced + 3Beta-Hydroxy-5-Cholestene-27-Oate  (cytosol)
   Evidence: PMID 9660774

205. RE1828 (RE1828C)
   Oxygen + Proton + Nicotinamide Adenine Dinucleotide Phosphate - Reduced + 3Beta-Hydroxy-5-Cholestene-27-Oate => Water + Nicotinamide Adenine Dinucleotide Phosphate + 3Beta,7Alpha-Dihydroxy-5-Cholestenoate  (cytosol)
   Evidence: PMID 9660774

206. Formation of Lithocholic Acid (HC02191c)
   Water + Nicotinamide Adenine Dinucleotide Phosphate + 3Beta-Hydroxy-5-Cholestenal => 2 Proton + Nicotinamide Adenine Dinucleotide Phosphate - Reduced + Lithocholate  (cytosol)
   Evidence: PMID 6047622
   Note: The sequence of changes between lithocholic acid and alpha- and /Beta-muricholic acids is based on the observations by Thomas et al. (1964, 1965) on the metabolism of lithocholic acid and 3-alpha,6-beta-dihydroxy-5-alpha-cholanoic acid in intact rats. Evidence for the conversion of 3,B-hydroxychol-5-enoic acid into chenodeoxycholic acid via lithocholic acid has been given elsewhere (Mitropoulos & Myant, 1966b). The assumption that the radioactive 3,B-hydroxycholestenoic acid isolated from the incubation mixture is converted into C24 bile acids is supported by our finding that the addition of n

207. RE2636 (RE2636C), EC 1.11.1.7
   Oxygen + Proton + Nicotinamide Adenine Dinucleotide Phosphate - Reduced + Lithocholate => Water + Nicotinamide Adenine Dinucleotide Phosphate + Deoxycholate  (cytosol)
   Evidence: PMID 11980911

208. Bile Acid-CoA:Amino Acid N-Acyltransferase (RE2637C), EC 2.3.1.65
   Adenosine Triphosphate + Taurine + Lithocholate => Proton + Adenosine Monophosphate + Diphosphate + Taurolithocholate  (cytosol)
   Genes: BAAT
   Evidence: PMID 11980911

209. Taurolithocholic Acid 3-Sulfate (HC02198c)
   3'-Phosphoadenylyl Sulfate + Taurolithocholate => Proton + Adenosine 3,5-Bismonophosphate + Sulfotaurolithocholate  (cytosol)
   Genes: SULT2A1
   Evidence: PMID 19131563, 16949895

210. Bile Acid-CoA:Amino Acid N-Acyltransferase (RE2638C), EC 2.3.1.65
   Adenosine Triphosphate + Glycine + Lithocholate => Proton + Adenosine Monophosphate + Diphosphate + Glycolithocholate  (cytosol)
   Genes: BAAT
   Evidence: PMID 11980911

211. Formation of Sulfoglycolithocholate (HC02197c)
   3'-Phosphoadenylyl Sulfate + Glycolithocholate => Proton + Adenosine 3,5-Bismonophosphate + Sulfoglycolithocholate  (cytosol)
   Genes: SULT2A1
   Evidence: PMID 19131563, 16949895

212. Steryl-Sulfatase (HMR_1847), EC 3.1.6.2
   Water + Sulfoglycolithocholate => Proton + Sulfate + Glycolithocholate  (cytosol)
   Genes: STS
   Evidence: PMID 1606923, 10049998

213. Lithocholic acid 1beta-hydroxylase (HMR_1838), EC 1.14.13.97
   Oxygen + 2 Proton + Nicotinamide Adenine Dinucleotide Phosphate - Reduced + Lithocholate => Water + Nicotinamide Adenine Dinucleotide Phosphate + Hyodesoxycholic Acid  (cytosol)
   Genes: CYP3A4
   Evidence: PMID 10216279, 17263554
   KEGG R07206
   Note: CYP3A4 transforms lithocholic acid into hyodeoxycholic acid, 1?-hydroxy-LCA, 3-dehydro-LCA, and 6?-hydroxy-3-oxo-5?-cholanoic acid. CYP3A4 is also expressed in the small and large intestine. AH

214. UDP-Glucuronosyltransferase (UGT) cytosolic (hyodeoxycholic acid) (HDCA24GSc), EC 2.4.1.17
   Uridine-5'-Diphosphate-Glucuronate + Hyodesoxycholic Acid => Proton + Uridine Diphosphate + Hyodeoxycholic acid-24glucuronide, HDCA-24G  (cytosol)
   Genes: UGT1A3 or UGT2A1 or UGT2A3
   Evidence: PMID 10529008, 8244999, 21995321, 23756265
   Note: UDP-glucuronosyltransferase UGT1A3 converts hyodeoxycholic acid (HDCA) to HDCA-24glucuronide (HDCA-24G). UGT2A1 in the sIEC and UGT2A3  in the colonocyte also carry out this reaction. AH

215. UDP-Glucuronosyltransferase (UGT) cytosolic (hyodeoxycholic acid) (HDCA6GSc), EC 2.4.1.17
   Uridine-5'-Diphosphate-Glucuronate + Hyodesoxycholic Acid => Proton + Uridine Diphosphate + Hyodeoxycholic acid-6glucuronide, HDCA-6G  (cytosol)
   Genes: UGT2B4 or UGT2B7 or UGT2A1 or UGT2A3
   Evidence: PMID 10529008, 8244999, 23756265
   Note: UGT2B4 and UGT2B7 perform glucuronide conjugation of hyodeoxycholic acid. UGT2B4 glucuronidates hyodeoxycholic acid at the 6a-hydroxyl position. UGT2B7 is also expressed in the sIEC. UGT2A1 in the sIEC and UGT2A3  in the colonocyte also carry out this reaction. AH

216. 3-dehydro-lithocholic acid formation (3DHLCAS), EC 1.14.13.97
   Oxygen + Proton + Nicotinamide Adenine Dinucleotide Phosphate - Reduced + Lithocholate => 2 Water + Nicotinamide Adenine Dinucleotide Phosphate + 3-dehydro-Lithocholate  (cytosol)
   Genes: CYP3A4
   Evidence: PMID 15708356, 17263554
   Note: CYP3A4 converts LCA, DCA, CDCA, and CA into 3-dehydro bile acids.CYP3A4 is also expressed in the small and large intestine. AH

217. UDP-Glucuronosyltransferase (UGT) cytosolic (lithocholic acid) (LCA24GSc), EC 2.4.1.17
   Uridine-5'-Diphosphate-Glucuronate + Lithocholate => Uridine Diphosphate + Lithocholic acid-24glucuronide, CDCA-24G  (cytosol)
   Genes: UGT1A3 or UGT2B7 or UGT2A1 or UGT2A3
   Evidence: PMID 17058234, 23756265, 25210150
   Note: Human UGT1A3 is the major enzyme for the hepatic production of LCA-24G. UGT2B7 is a minor enzyme and also expressed in the sIEC. UGT2A1 in the sIEC and UGT2A3  in the colonocyte also carry out this reaction. AH

218. UDP-Glucuronosyltransferase (UGT) cytosolic (lithocholic acid) (LCA3GSc), EC 2.4.1.17
   Uridine-5'-Diphosphate-Glucuronate + Lithocholate => Uridine Diphosphate + Lithocholic acid-3glucuronide, CDCA-3G  (cytosol)
   Genes: UGT2B7 or UGT2A1 or UGT2A3
   Evidence: PMID 17058234, 23756265, 25210150, 16749861, 10529008, 21995321
   Note: Liver microsomes form LCA-3glucuronide (LCA-3G) by UGT2B7. UGT2B7 activity is also present in the sIEC.  UGT2A1 in the sIEC and UGT2A3  in the colonocyte also carry out this reaction. AH

219. Lithocholic acid sulfotransferase (LCASULT), EC 2.8.2.14
   3'-Phosphoadenylyl Sulfate + Lithocholate => Proton + Adenosine 3,5-Bismonophosphate + Lithocholic acid 3-sulfate  (cytosol)
   Genes: SULT2A1
   Evidence: PMID 16949895, 19131563, 25210150
   Note: Sulfotransferase-2A1 catalyzes the formation of bile acid sulfates (BA-sulfates) for conjugated and unconjugated bile acids. Bile acid sulfation occurs mainly in the liver but is also detected in the small intestine.

220. HMR_1802, EC 1.14.13.-
   Oxygen + Proton + Nicotinamide Adenine Dinucleotide Phosphate - Reduced + 5Beta-Cholestane-3Alpha,7Alpha,12Alpha-Triol <=> Water + Nicotinamide Adenine Dinucleotide Phosphate + 5Beta-Cholestane-3Alpha,7Alpha,12Alpha,27-Tetraol  (mitochondrion)
   Genes: CYP2E1 or CYP27A1
   Evidence: PMID 9660774, 9210654

221. HMR_1804, EC 1.14.13.-
   Oxygen + Proton + Nicotinamide Adenine Dinucleotide Phosphate - Reduced + 5Beta-Cholestane-3Alpha,7Alpha,12Alpha,27-Tetraol => Water + Nicotinamide Adenine Dinucleotide Phosphate + 5Beta-Cholestane-3Alpha,7Alpha,12Alpha,27,27-Pentaol  (cytosol)
   Genes: CYP2E1 or CYP27A1
   Evidence: PMID 9210654, 9660774

222. Alpha-Methylacyl Coenzyme A Racemase (HMR_1635), EC 5.1.99.4
   (25R)-3Alpha,7Alpha,12Alpha-Trihydroxy-5Beta-Cholestan-26-Oyl Coenzyme A => (25S)-3Alpha,7Alpha,12Alpha-Trihydroxy-5Beta-Cholestan-26-Oyl Coenzyme A  (mitochondrion)
   Genes: AMACR
   Evidence: PMID 11864182, 11060344, 10709654

223. Acyl Coenzyme A Oxidase (HMR_1637), EC 1.3.3.6, 1.17.99.-
   Oxygen + (25S)-3Alpha,7Alpha,12Alpha-Trihydroxy-5Beta-Cholestan-26-Oyl Coenzyme A => Hydrogen Peroxide + 3Alpha,7Alpha,12Alpha-Trihydroxy-5Beta-Cholest-24-Enoyl Coenzyme A  (mitochondrion)
   Genes: ACOX3 or ACOX1
   Evidence: PMID 10709654

224. UDP-Glucuronosyltransferase (UGT) (cholic acid) (CA24GSr), EC 2.4.1.17
   Uridine-5'-Diphosphate-Glucuronate + Cholate => Uridine Diphosphate + Cholic acid-24glucuronide, CA-24G  (endoplasmic reticulum)
   Genes: UGT2A1
   Evidence: PMID 10529008, 8244999, 21995321, 23756265
   Note: UDP-glucuronosyltransferase UGT2A1 converts cholic acid (CA) to CA-24glucuronide (CA-24G). UGT2A1 is expressed in the sIEC. AH

225. UDP-Glucuronosyltransferase (UGT) (chenodeoxycholic acid) (CDCA24GSr), EC 2.4.1.17
   Uridine-5'-Diphosphate-Glucuronate + Chenodeoxycholate => Uridine Diphosphate + Chenodeoxycholic acid-24glucuronide, CDCA-24G  (endoplasmic reticulum)
   Genes: UGT1A3 or UGT2A1 or UGT2A3
   Evidence: PMID 17058234, 23756265, 25210150
   Note: UDP-glucuronosyltransferase UGT1A3 performs glucuronidation of chenodeoxycholic acid (CDCA) to CDCA-24glucuronide (CDCA-24G) in the liver. UGT2A1 in the sIEC and UGT2A3  in the colonocyte also carry out this reaction. AH

226. UDP-Glucuronosyltransferase (UGT) ER (chenodeoxycholic acid) (CDCA3GSr), EC 2.4.1.17
   Uridine-5'-Diphosphate-Glucuronate + Chenodeoxycholate => Uridine Diphosphate + Chenodeoxycholic acid-3glucuronide, CDCA-3G  (endoplasmic reticulum)
   Genes: UGT2B7 or UGT2A1 or UGT2A3
   Evidence: PMID 17058234, 23756265, 25210150, 16749861, 10529008
   Note: Liver microsomes form CDCA-3glucuronide (CDCA-3G) by UGT2B7 (weakly). UGT2A1 in the sIEC and UGT2A3  in the colonocyte also carry out this reaction. AH

227. UDP-Glucuronosyltransferase (UGT) (hyocholic acid) (HCA24GSr), EC 2.4.1.17
   Uridine-5'-Diphosphate-Glucuronate + Hyocholic acid; gamma-Muricholate => Uridine Diphosphate + Hyocholic acid-24glucuronide, HCA-24G  (endoplasmic reticulum)
   Genes: UGT2B7 or UGT2A1 or UGT2A3
   Evidence: PMID 10529008, 8244999, 21995321, 23756265
   Note: UDP-glucuronosyltransferase UGT2B7 converts hyocholic acid (HCA) to HCA-24glucuronide (HCA-24G). UGT2A1 in the sIEC and UGT2A3  in the colonocyte also carry out this reaction. AH

228. UDP-Glucuronosyltransferase (UGT) ER (hyocholic acid) (HCA6GSr), EC 2.4.1.17
   Uridine-5'-Diphosphate-Glucuronate + Hyocholic acid; gamma-Muricholate => Uridine Diphosphate + Hyocholic acid-6glucuronide, HCA-6G  (endoplasmic reticulum)
   Genes: UGT2B4 or UGT2B7
   Evidence: PMID 10529008, 8244999, 23756265
   Note: UGT2B4 and UGT2B7 perform glucuronide conjugation of hyocholic acid at the 6a-hydroxyl position. UGT2B7 is also expressed in the sIEC. AH

229. UDP-Glucuronosyltransferase (UGT) (hyodeoxycholic acid) (HDCA24GSr), EC 2.4.1.17
   Uridine-5'-Diphosphate-Glucuronate + Hyodesoxycholic Acid => Proton + Uridine Diphosphate + Hyodeoxycholic acid-24glucuronide, HDCA-24G  (endoplasmic reticulum)
   Genes: UGT1A3 or UGT2A1 or UGT2A3
   Evidence: PMID 10529008, 8244999, 21995321, 23756265
   Note: UDP-glucuronosyltransferase UGT1A3 converts hyodeoxycholic acid (HDCA) to HDCA-24glucuronide (HDCA-24G). UGT2A1 in the sIEC and UGT2A3  in the colonocyte also carry out this reaction. AH

230. UDP-Glucuronosyltransferase (UGT) ER (hyodeoxycholic acid) (HDCA6GSr), EC 2.4.1.17
   Uridine-5'-Diphosphate-Glucuronate + Hyodesoxycholic Acid => Proton + Uridine Diphosphate + Hyodeoxycholic acid-6glucuronide, HDCA-6G  (endoplasmic reticulum)
   Genes: UGT2B4 or UGT2B7 or UGT2A1 or UGT2A3
   Evidence: PMID 10529008, 8244999, 23756265
   Note: UGT2B4 and UGT2B7 perform glucuronide conjugation of hyodeoxycholic acid. UGT2B4 glucuronidates hyodeoxycholic acid at the 6a-hydroxyl position. UGT2B7 is also expressed in the sIEC. UGT2A1 in the sIEC and UGT2A3  in the colonocyte also carry out this reaction. AH

231. UDP-Glucuronosyltransferase (UGT) ER (lithocholic acid) (LCA24GSr), EC 2.4.1.17
   Uridine-5'-Diphosphate-Glucuronate + Lithocholate => Uridine Diphosphate + Lithocholic acid-24glucuronide, CDCA-24G  (endoplasmic reticulum)
   Genes: UGT1A3 or UGT2B7 or UGT2A1 or UGT2A3
   Evidence: PMID 17058234, 23756265, 25210150
   Note: Human UGT1A3 is the major enzyme for the hepatic production of LCA-24G. UGT2B7 is a minor enzyme and also expressed in the sIEC. UGT2A1 in the sIEC and UGT2A3  in the colonocyte also carry out this reaction. AH

232. UDP-Glucuronosyltransferase (UGT) ER (lithocholic acid) (LCA3GSr), EC 2.4.1.17
   Uridine-5'-Diphosphate-Glucuronate + Lithocholate => Uridine Diphosphate + Lithocholic acid-3glucuronide, CDCA-3G  (endoplasmic reticulum)
   Genes: UGT2B7 or UGT2A1 or UGT2A3
   Evidence: PMID 17058234, 23756265, 25210150, 16749861, 10529008, 21995321
   Note: Liver microsomes form LCA-3glucuronide (LCA-3G) by UGT2B7. UGT2B7 activity is also present in the sIEC.  UGT2A1 in the sIEC and UGT2A3  in the colonocyte also carry out this reaction. AH